# Cardiolipin Biosynthesis CL(20:2(11Z,14Z)/18:2(9Z,12Z)/16:1(9Z)/20:3(11Z,14Z,17Z)) (SMP0703358)

Organism: Rattus norvegicus
Category: Metabolite Pathway / Metabolic
Propagated by homology from SMP0242514

## Description
Cardiolipin (CL) is an important component of the inner mitochondrial membrane where it constitutes about 20% of the total lipid composition. It is essential for the optimal function of numerous enzymes that are involved in mitochondrial energy metabolism (Wikipedia). Cardiolipin biosynthesis occurs mainly in the mitochondria, but there also exists an alternative synthesis route for CDP-diacylglycerol that takes place in the endoplasmic reticulum. This second route may supplement this pathway. All membrane-localized enzymes are coloured dark green in the image. First, dihydroxyacetone phosphate (or glycerone phosphate) from glycolysis is used by the cytosolic enzyme glycerol-3-phosphate dehydrogenase [NAD(+)] to synthesize sn-glycerol 3-phosphate. Second, the mitochondrial outer membrane enzyme glycerol-3-phosphate acyltransferase esterifies an acyl-group to the sn-1 position of sn-glycerol 3-phosphate to form 1-acyl-sn-glycerol 3-phosphate (lysophosphatidic acid or LPA). Third, the enzyme 1-acyl-sn-glycerol-3-phosphate acyltransferase converts LPA into phosphatidic acid (PA or 1,2-diacyl-sn-glycerol 3-phosphate) by esterifying an acyl-group to the sn-2 position of the glycerol backbone. PA is then transferred to the inner mitochondrial membrane to continue cardiolipin synthesis. Fourth, magnesium-dependent phosphatidate cytidylyltransferase catalyzes the conversion of PA into CDP-diacylglycerol. Fifth, CDP-diacylglycerol--glycerol-3-phosphate 3-phosphatidyltransferase synthesizes phosphatidylglycerophosphate (PGP). Sixth, phosphatidylglycerophosphatase and protein-tyrosine phosphatase dephosphorylates PGP to form phosphatidylglycerol (PG). Last, cardiolipin synthase catalyzes the synthesis of cardiolipin by transferring a phosphatidyl group from a second CDP-diacylglycerol to PG. It requires a divalent metal cation cofactor.

## References
PMID 15057822, PMID 22673903, PMID 15489334, PMID 15632090